blankName (SysBioChalmers/Yarrowia_Multifactor): Synthesis and degradation of ketone bodies
Organism: Yarrowia lipolytica CLIB122
5 reactions and 2 genes.

1. hydroxymethylglutaryl CoA synthase (559)
   acetoacetyl-CoA + H2O + acetyl-CoA → H+_p+1 + 3-hydroxy-3-methylglutaryl-CoA + CoA  (cytoplasm)
   Genes: YALI0F30481g

2. hydroxymethylglutaryl CoA synthase (560)
   acetoacetyl-CoA + H2O + acetyl-CoA → H+_p+1 + 3-hydroxy-3-methylglutaryl-CoA + CoA  (mitochondrion)
   Genes: YALI0F30481g

3. hydroxymethylglutaryl-CoA lyase (yli0050)
   3-hydroxy-3-methylglutaryl-CoA → acetoacetate + acetyl-CoA  (mitochondrion)

4. succinyl-CoA:acetoacetate CoA-transferase (R00410)
   succinyl-CoA + acetoacetate → acetoacetyl-CoA + succinate  (mitochondrion)
   Genes: YALI0E02398g

5. succinyl-CoA:acetoacetate CoA-transferase (reversible) (R00410_REV)
   acetoacetyl-CoA + succinate → succinyl-CoA + acetoacetate  (mitochondrion)
   Genes: YALI0E02398g